Vitamin A Metabolism in an organism or community that the file does not name
Subsystem of H_sapiens_RECON1 (ankueken/SCC), a genome-scale metabolic model of an organism or community that the file does not name. It holds 120 reactions and 37 genes.

- O2 [cytosol] + Caro c [cytosol] + Enzyme_GPR_518 -> Enzyme_GPR_518_complex. Beta-Carotene dioxygenase (EC 1.13.11.63, 1.14.99.36), encoded by 53630_AT1.
- Enzyme_GPR_518_complex -> O2 [cytosol] + Caro c [cytosol] + Enzyme_GPR_518. BCDO_k1 (EC 1.13.11.63, 1.14.99.36), encoded by 53630_AT1.
- Enzyme_GPR_518_complex -> 2 Retinal c [cytosol] + Enzyme_GPR_518. Beta-Carotene dioxygenase (EC 1.13.11.63, 1.14.99.36), encoded by 53630_AT1.
- H2O [cytosol] + Nicotinamide adenine dinucleotide [cytosol] + Retinal c [cytosol] + Enzyme_GPR_1634 -> Enzyme_GPR_1634_complex. Retinal dehydrogenase (EC 1.2.1.36), encoded by Empty_grRule_840.
- Enzyme_GPR_1634_complex -> H2O [cytosol] + Nicotinamide adenine dinucleotide [cytosol] + Retinal c [cytosol] + Enzyme_GPR_1634. RADH_k1 (EC 1.2.1.36), encoded by Empty_grRule_840.
- 2 H+ [cytosol] + Nicotinamide adenine dinucleotide - reduced [cytosol] + Retn c [cytosol] + Enzyme_GPR_1634 -> Enzyme_GPR_1634_complex. RADH_k2 (EC 1.2.1.36), encoded by Empty_grRule_840.
- Enzyme_GPR_1634_complex -> 2 H+ [cytosol] + Nicotinamide adenine dinucleotide - reduced [cytosol] + Retn c [cytosol] + Enzyme_GPR_1634. Retinal dehydrogenase (EC 1.2.1.36), encoded by Empty_grRule_840.
- O2 [cytosol] + 2 Retn c [cytosol] + Enzyme_GPR_1568 -> Enzyme_GPR_1568_complex. 4-oxo-retinoic acid formation (oxidation), encoded by Empty_grRule_781.
- Enzyme_GPR_1568_complex -> O2 [cytosol] + 2 Retn c [cytosol] + Enzyme_GPR_1568. ORETNF_k1, encoded by Empty_grRule_781.
- 2 H+ [cytosol] + Nicotinamide adenine dinucleotide phosphate - reduced [cytosol] + Retn c [cytosol] + Enzyme_GPR_1635 -> Enzyme_GPR_1635_complex. RADH2_k2, encoded by Empty_grRule_841.
- Enzyme_GPR_1635_complex -> H2O [cytosol] + Nicotinamide adenine dinucleotide phosphate [cytosol] + Retinal c [cytosol] + Enzyme_GPR_1635. RADH2_k1, encoded by Empty_grRule_841.
- H2O [cytosol] + Nicotinamide adenine dinucleotide phosphate [cytosol] + Retinal c [cytosol] + Enzyme_GPR_1635 -> Enzyme_GPR_1635_complex. Retinal dehydrogenase (NADPH), encoded by Empty_grRule_841.
- Enzyme_GPR_1635_complex -> 2 H+ [cytosol] + Nicotinamide adenine dinucleotide phosphate - reduced [cytosol] + Retn c [cytosol] + Enzyme_GPR_1635. Retinal dehydrogenase (NADPH), encoded by Empty_grRule_841.
- O2 [cytosol] + H+ [cytosol] + Nicotinamide adenine dinucleotide phosphate - reduced [cytosol] + Retn c [cytosol] + Enzyme_GPR_1638 -> Enzyme_GPR_1638_complex. Retinoic acid hydroxylation (P450) (EC 1.14.14.1), encoded by Empty_grRule_844.
- Enzyme_GPR_1638_complex -> O2 [cytosol] + H+ [cytosol] + Nicotinamide adenine dinucleotide phosphate - reduced [cytosol] + Retn c [cytosol] + Enzyme_GPR_1638. RAHY_k1 (EC 1.14.14.1), encoded by Empty_grRule_844.
- Retn c [cytosol] + Enzyme_GPR_336 -> Enzyme_GPR_336_complex. 13-cis-retinoic acid isomerase, encoded by 2944_AT1 or 2944_AT2.
- Enzyme_GPR_336_complex -> Retn c [cytosol] + Enzyme_GPR_336. RAI3_k1, encoded by 2944_AT1 or 2944_AT2.
- 13 cis retn c [cytosol] + Enzyme_GPR_336 -> Enzyme_GPR_336_complex. RAI3_k2, encoded by 2944_AT1 or 2944_AT2.
- Enzyme_GPR_336_complex -> 13 cis retn c [cytosol] + Enzyme_GPR_336. 13-cis-retinoic acid isomerase, encoded by 2944_AT1 or 2944_AT2.
- O2 [cytosol] + 2 13 cis retn c [cytosol] + Enzyme_GPR_1569 -> Enzyme_GPR_1569_complex. 13-cis-4-oxo-retinoic acid formation (oxidation), encoded by Empty_grRule_782.
- Enzyme_GPR_1569_complex -> O2 [cytosol] + 2 13 cis retn c [cytosol] + Enzyme_GPR_1569. ORETNF2_k1, encoded by Empty_grRule_782.
- 2 H+ [cytosol] + Nicotinamide adenine dinucleotide - reduced [cytosol] + 13 cis retn c [cytosol] + Enzyme_GPR_1636 -> Enzyme_GPR_1636_complex. RADH3_k2, encoded by Empty_grRule_842.
- Enzyme_GPR_1636_complex -> H2O [cytosol] + Nicotinamide adenine dinucleotide [cytosol] + Retinal cis 13 c [cytosol] + Enzyme_GPR_1636. RADH3_k1, encoded by Empty_grRule_842.
- H2O [cytosol] + Nicotinamide adenine dinucleotide [cytosol] + Retinal cis 13 c [cytosol] + Enzyme_GPR_1636 -> Enzyme_GPR_1636_complex. Retinal dehydrogenase, encoded by Empty_grRule_842.
- Enzyme_GPR_1636_complex -> 2 H+ [cytosol] + Nicotinamide adenine dinucleotide - reduced [cytosol] + 13 cis retn c [cytosol] + Enzyme_GPR_1636. Retinal dehydrogenase, encoded by Empty_grRule_842.
- 2 H+ [cytosol] + Nicotinamide adenine dinucleotide phosphate - reduced [cytosol] + 13 cis retn c [cytosol] + Enzyme_GPR_1637 -> Enzyme_GPR_1637_complex. RADH4_k2, encoded by Empty_grRule_843.
- Enzyme_GPR_1637_complex -> H2O [cytosol] + Nicotinamide adenine dinucleotide phosphate [cytosol] + Retinal cis 13 c [cytosol] + Enzyme_GPR_1637. RADH4_k1, encoded by Empty_grRule_843.
- H2O [cytosol] + Nicotinamide adenine dinucleotide phosphate [cytosol] + Retinal cis 13 c [cytosol] + Enzyme_GPR_1637 -> Enzyme_GPR_1637_complex. Retinal dehydrogenase (NADPH), encoded by Empty_grRule_843.
- Enzyme_GPR_1637_complex -> 2 H+ [cytosol] + Nicotinamide adenine dinucleotide phosphate - reduced [cytosol] + 13 cis retn c [cytosol] + Enzyme_GPR_1637. Retinal dehydrogenase (NADPH), encoded by Empty_grRule_843.
- H+ [cytosol] + Nicotinamide adenine dinucleotide - reduced [cytosol] + Retinal cis 13 c [cytosol] + Enzyme_GPR_574 -> Enzyme_GPR_574_complex. RDH4_k2, encoded by 5959_AT1.
- Enzyme_GPR_574_complex -> Nicotinamide adenine dinucleotide [cytosol] + Retinol 9 cis c [cytosol] + Enzyme_GPR_574. RDH2_k1 (EC 1.1.1.315), encoded by 5959_AT1.
- Nicotinamide adenine dinucleotide [cytosol] + Retinol 9 cis c [cytosol] + Enzyme_GPR_574 -> Enzyme_GPR_574_complex. Retinol dehydrogenase (9-cis,NADH) (EC 1.1.1.315), encoded by 5959_AT1.
- Enzyme_GPR_574_complex -> H+ [cytosol] + Nicotinamide adenine dinucleotide - reduced [cytosol] + Retinal cis 9 c [cytosol] + Enzyme_GPR_574. Retinol dehydrogenase (9-cis,NADH) (EC 1.1.1.315), encoded by 5959_AT1.
- H+ [cytosol] + Nicotinamide adenine dinucleotide - reduced [cytosol] + Retinal cis 9 c [cytosol] + Enzyme_GPR_574 -> Enzyme_GPR_574_complex. RDH2_k2 (EC 1.1.1.315), encoded by 5959_AT1.
- Enzyme_GPR_574_complex -> Nicotinamide adenine dinucleotide [cytosol] + Retinol cis 11 c [cytosol] + Enzyme_GPR_574. RDH3_k1 (EC 1.1.1.315), encoded by 5959_AT1.
- Nicotinamide adenine dinucleotide [cytosol] + Retinol cis 11 c [cytosol] + Enzyme_GPR_574 -> Enzyme_GPR_574_complex. Retinol dehydrogenase (11-cis,NADH) (EC 1.1.1.315), encoded by 5959_AT1.
- Enzyme_GPR_574_complex -> H+ [cytosol] + Nicotinamide adenine dinucleotide - reduced [cytosol] + Retinal 11 cis c [cytosol] + Enzyme_GPR_574. Retinol dehydrogenase (11-cis,NADH) (EC 1.1.1.315), encoded by 5959_AT1.
- H+ [cytosol] + Nicotinamide adenine dinucleotide - reduced [cytosol] + Retinal 11 cis c [cytosol] + Enzyme_GPR_574 -> Enzyme_GPR_574_complex. RDH3_k2 (EC 1.1.1.315), encoded by 5959_AT1.
- Enzyme_GPR_574_complex -> Nicotinamide adenine dinucleotide [cytosol] + Retinol cis 13 c [cytosol] + Enzyme_GPR_574. RDH4_k1, encoded by 5959_AT1.
- Nicotinamide adenine dinucleotide [cytosol] + Retinol cis 13 c [cytosol] + Enzyme_GPR_574 -> Enzyme_GPR_574_complex. Retinol dehydrogenase (13-cis,NADH), encoded by 5959_AT1.
- Enzyme_GPR_574_complex -> H+ [cytosol] + Nicotinamide adenine dinucleotide - reduced [cytosol] + Retinal cis 13 c [cytosol] + Enzyme_GPR_574. Retinol dehydrogenase (13-cis,NADH), encoded by 5959_AT1.
- Retinol cis 13 c [cytosol] + Enzyme_GPR_1656 -> Enzyme_GPR_1656_complex. RETI3_k2, encoded by Empty_grRule_860.
- Enzyme_GPR_1656_complex -> Retinol c [cytosol] + Enzyme_GPR_1656. RETI3_k1, encoded by Empty_grRule_860.
- Retinol c [cytosol] + Enzyme_GPR_1656 -> Enzyme_GPR_1656_complex. Retinol isomerase (13-cis), encoded by Empty_grRule_860.
- Enzyme_GPR_1656_complex -> Retinol cis 13 c [cytosol] + Enzyme_GPR_1656. Retinol isomerase (13-cis), encoded by Empty_grRule_860.
- Pchol hs c [cytosol] + Retinol c [cytosol] + Enzyme_GPR_794 -> Enzyme_GPR_794_complex. Lecithin retinol acyltransferase, encoded by 9227_AT1.
- Enzyme_GPR_794_complex -> Pchol hs c [cytosol] + Retinol c [cytosol] + Enzyme_GPR_794. LRAT_k1, encoded by 9227_AT1.
- Pchol hs c [cytosol] + Retinol cis 11 c [cytosol] + Enzyme_GPR_1488 -> Enzyme_GPR_1488_complex. Lecithin retinol acyltransferase (11-cis), encoded by Empty_grRule_709.
- Enzyme_GPR_1488_complex -> Pchol hs c [cytosol] + Retinol cis 11 c [cytosol] + Enzyme_GPR_1488. LRAT1_k1, encoded by Empty_grRule_709.
- Pchol hs c [cytosol] + Retinol 9 cis c [cytosol] + Enzyme_GPR_1490 -> Enzyme_GPR_1490_complex. Lecithin retinol acyltransferase (9-cis), encoded by Empty_grRule_710.
- Enzyme_GPR_1490_complex -> Pchol hs c [cytosol] + Retinol 9 cis c [cytosol] + Enzyme_GPR_1490. LRAT2_k1, encoded by Empty_grRule_710.
- Nicotinamide adenine dinucleotide phosphate [cytosol] + Retinol 9 cis c [cytosol] + Enzyme_GPR_197 -> Enzyme_GPR_197_complex. Retinol dehydrogenase (9-cis,NADPH) (EC 1.1.1.-), encoded by 195814_AT1 or 112724_AT1 or 145226_AT1 or 51109_AT1 or 57665_AT1 or 50700_AT1.
- Enzyme_GPR_197_complex -> Nicotinamide adenine dinucleotide phosphate [cytosol] + Retinol 9 cis c [cytosol] + Enzyme_GPR_197. RDH2a_k1 (EC 1.1.1.-), encoded by 195814_AT1 or 112724_AT1 or 145226_AT1 or 51109_AT1 or 57665_AT1 or 50700_AT1.
- H+ [cytosol] + Nicotinamide adenine dinucleotide phosphate - reduced [cytosol] + Retinal cis 9 c [cytosol] + Enzyme_GPR_197 -> Enzyme_GPR_197_complex. RDH2a_k2 (EC 1.1.1.-), encoded by 195814_AT1 or 112724_AT1 or 145226_AT1 or 51109_AT1 or 57665_AT1 or 50700_AT1.
- Enzyme_GPR_197_complex -> H+ [cytosol] + Nicotinamide adenine dinucleotide phosphate - reduced [cytosol] + Retinal cis 9 c [cytosol] + Enzyme_GPR_197. Retinol dehydrogenase (9-cis,NADPH) (EC 1.1.1.-), encoded by 195814_AT1 or 112724_AT1 or 145226_AT1 or 51109_AT1 or 57665_AT1 or 50700_AT1.
- Retinal cis 9 c [cytosol] + Enzyme_GPR_1640 -> Enzyme_GPR_1640_complex. RAI2_k2, encoded by Empty_grRule_846.
- Enzyme_GPR_1640_complex -> Retinal c [cytosol] + Enzyme_GPR_1640. RAI2_k1, encoded by Empty_grRule_846.
- Retinal c [cytosol] + Enzyme_GPR_1640 -> Enzyme_GPR_1640_complex. Retinal isomerase (9-cis), encoded by Empty_grRule_846.
- Enzyme_GPR_1640_complex -> Retinal cis 9 c [cytosol] + Enzyme_GPR_1640. Retinal isomerase (9-cis), encoded by Empty_grRule_846.
- Retinal c [cytosol] + Enzyme_GPR_1639 -> Enzyme_GPR_1639_complex. Retinal isomerase (11-cis) (EC 5.2.1.3), encoded by Empty_grRule_845.
- Enzyme_GPR_1639_complex -> Retinal c [cytosol] + Enzyme_GPR_1639. RAI1_k1 (EC 5.2.1.3), encoded by Empty_grRule_845.
- Retinal 11 cis c [cytosol] + Enzyme_GPR_1639 -> Enzyme_GPR_1639_complex. RAI1_k2 (EC 5.2.1.3), encoded by Empty_grRule_845.
- Enzyme_GPR_1639_complex -> Retinal 11 cis c [cytosol] + Enzyme_GPR_1639. Retinal isomerase (11-cis) (EC 5.2.1.3), encoded by Empty_grRule_845.
- H+ [cytosol] + Nicotinamide adenine dinucleotide phosphate - reduced [cytosol] + Retinal 11 cis c [cytosol] + Enzyme_GPR_95 -> Enzyme_GPR_95_complex. RDH3a_k2 (EC 1.1.1.-), encoded by 112724_AT1 or 145226_AT1 or 51109_AT1 or 57665_AT1 or 195814_AT1.
- Enzyme_GPR_95_complex -> Nicotinamide adenine dinucleotide phosphate [cytosol] + Retinol cis 11 c [cytosol] + Enzyme_GPR_95. RDH3a_k1 (EC 1.1.1.-), encoded by 112724_AT1 or 145226_AT1 or 51109_AT1 or 57665_AT1 or 195814_AT1.
- Nicotinamide adenine dinucleotide phosphate [cytosol] + Retinol cis 11 c [cytosol] + Enzyme_GPR_95 -> Enzyme_GPR_95_complex. Retinol dehydrogenase (11-cis,NADPH) (EC 1.1.1.-), encoded by 112724_AT1 or 145226_AT1 or 51109_AT1 or 57665_AT1 or 195814_AT1.
- Enzyme_GPR_95_complex -> H+ [cytosol] + Nicotinamide adenine dinucleotide phosphate - reduced [cytosol] + Retinal 11 cis c [cytosol] + Enzyme_GPR_95. Retinol dehydrogenase (11-cis,NADPH) (EC 1.1.1.-), encoded by 112724_AT1 or 145226_AT1 or 51109_AT1 or 57665_AT1 or 195814_AT1.
- Retinol cis 11 c [cytosol] + Enzyme_GPR_1653 -> Enzyme_GPR_1653_complex. RETI1_k2 (EC 5.2.1.7), encoded by Empty_grRule_858.
- Enzyme_GPR_1653_complex -> Retinol c [cytosol] + Enzyme_GPR_1653. RETI1_k1 (EC 5.2.1.7), encoded by Empty_grRule_858.
- Retinol c [cytosol] + Enzyme_GPR_1653 -> Enzyme_GPR_1653_complex. Retinol isomerase (11-cis) (EC 5.2.1.7), encoded by Empty_grRule_858.
- Enzyme_GPR_1653_complex -> Retinol cis 11 c [cytosol] + Enzyme_GPR_1653. Retinol isomerase (11-cis) (EC 5.2.1.7), encoded by Empty_grRule_858.
- Nicotinamide adenine dinucleotide [cytosol] + Retinol c [cytosol] + Enzyme_GPR_758 -> Enzyme_GPR_758_complex. Retinol dehydrogenase (all-trans) (EC 1.1.1.1, 1.1.1.105), encoded by 8608_AT1 or 5959_AT1.
- Enzyme_GPR_758_complex -> Nicotinamide adenine dinucleotide [cytosol] + Retinol c [cytosol] + Enzyme_GPR_758. RDH1_k1 (EC 1.1.1.1, 1.1.1.105), encoded by 8608_AT1 or 5959_AT1.
- H+ [cytosol] + Nicotinamide adenine dinucleotide - reduced [cytosol] + Retinal c [cytosol] + Enzyme_GPR_758 -> Enzyme_GPR_758_complex. RDH1_k2 (EC 1.1.1.1, 1.1.1.105), encoded by 8608_AT1 or 5959_AT1.
- Enzyme_GPR_758_complex -> H+ [cytosol] + Nicotinamide adenine dinucleotide - reduced [cytosol] + Retinal c [cytosol] + Enzyme_GPR_758. Retinol dehydrogenase (all-trans) (EC 1.1.1.1, 1.1.1.105), encoded by 8608_AT1 or 5959_AT1.
- H+ [cytosol] + Nicotinamide adenine dinucleotide phosphate - reduced [cytosol] + Retinal c [cytosol] + Enzyme_GPR_159 -> Enzyme_GPR_159_complex. RDH1a_k2 (EC 1.1.1.-, 1.1.1.300), encoded by 157506_AT1 or 112724_AT1 or 145226_AT1 or 51109_AT1 or 195814_AT1 or 57665_AT1 or 50700_AT1.
- Enzyme_GPR_159_complex -> Nicotinamide adenine dinucleotide phosphate [cytosol] + Retinol c [cytosol] + Enzyme_GPR_159. RDH1a_k1 (EC 1.1.1.-, 1.1.1.300), encoded by 157506_AT1 or 112724_AT1 or 145226_AT1 or 51109_AT1 or 195814_AT1 or 57665_AT1 or 50700_AT1.
- Nicotinamide adenine dinucleotide phosphate [cytosol] + Retinol c [cytosol] + Enzyme_GPR_159 -> Enzyme_GPR_159_complex. Retinol dehydrogenase (all-trans,NADPH) (EC 1.1.1.-, 1.1.1.300), encoded by 157506_AT1 or 112724_AT1 or 145226_AT1 or 51109_AT1 or 195814_AT1 or 57665_AT1 or 50700_AT1.
- Enzyme_GPR_159_complex -> H+ [cytosol] + Nicotinamide adenine dinucleotide phosphate - reduced [cytosol] + Retinal c [cytosol] + Enzyme_GPR_159. Retinol dehydrogenase (all-trans,NADPH) (EC 1.1.1.-, 1.1.1.300), encoded by 157506_AT1 or 112724_AT1 or 145226_AT1 or 51109_AT1 or 195814_AT1 or 57665_AT1 or 50700_AT1.
- Rtotal2coa c [cytosol] + Retinol c [cytosol] + Enzyme_GPR_1643 -> Enzyme_GPR_1643_complex. Retinol acyltransferase, encoded by Empty_grRule_849.
- Enzyme_GPR_1643_complex -> Rtotal2coa c [cytosol] + Retinol c [cytosol] + Enzyme_GPR_1643. RETFA_k1, encoded by Empty_grRule_849.
- Retinol c [cytosol] + Enzyme_GPR_1654 -> Enzyme_GPR_1654_complex. Retinol isomerase (9-cis), encoded by Empty_grRule_859.
- Enzyme_GPR_1654_complex -> Retinol c [cytosol] + Enzyme_GPR_1654. RETI2_k1, encoded by Empty_grRule_859.
- Retinol 9 cis c [cytosol] + Enzyme_GPR_1654 -> Enzyme_GPR_1654_complex. RETI2_k2, encoded by Empty_grRule_859.
- Enzyme_GPR_1654_complex -> Retinol 9 cis c [cytosol] + Enzyme_GPR_1654. Retinol isomerase (9-cis), encoded by Empty_grRule_859.
- Enzyme_GPR_1643_complex -> Coenzyme A [cytosol] + Retfa c [cytosol] + Enzyme_GPR_1643. Retinol acyltransferase, encoded by Empty_grRule_849.
- H2O [cytosol] + Retfa c [cytosol] + Enzyme_GPR_736 -> Enzyme_GPR_736_complex. Retinyl ester hydrolase, encoded by 8228_AT1.
- Enzyme_GPR_736_complex -> H2O [cytosol] + Retfa c [cytosol] + Enzyme_GPR_736. RETH_k1, encoded by 8228_AT1.
- Enzyme_GPR_736_complex -> H+ [cytosol] + Rtotal2 c [cytosol] + Retinol c [cytosol] + Enzyme_GPR_736. Retinyl ester hydrolase, encoded by 8228_AT1.
- Enzyme_GPR_1490_complex -> Lpchol hs c [cytosol] + 9 cis retfa c [cytosol] + Enzyme_GPR_1490. Lecithin retinol acyltransferase (9-cis), encoded by Empty_grRule_710.
- H2O [cytosol] + 9 cis retfa c [cytosol] + Enzyme_GPR_1648 -> Enzyme_GPR_1648_complex. Retinyl ester hydrolase (9-cis), encoded by Empty_grRule_853.
- Enzyme_GPR_1648_complex -> H2O [cytosol] + 9 cis retfa c [cytosol] + Enzyme_GPR_1648. RETH1_k1, encoded by Empty_grRule_853.
- Enzyme_GPR_1648_complex -> H+ [cytosol] + Rtotal2 c [cytosol] + Retinol 9 cis c [cytosol] + Enzyme_GPR_1648. Retinyl ester hydrolase (9-cis), encoded by Empty_grRule_853.
- Enzyme_GPR_1488_complex -> Lpchol hs c [cytosol] + 11 cis retfa c [cytosol] + Enzyme_GPR_1488. Lecithin retinol acyltransferase (11-cis), encoded by Empty_grRule_709.
- H2O [cytosol] + 11 cis retfa c [cytosol] + Enzyme_GPR_1650 -> Enzyme_GPR_1650_complex. Retinyl ester hydrolase (11-cis), encoded by Empty_grRule_855.
- Enzyme_GPR_1650_complex -> H2O [cytosol] + 11 cis retfa c [cytosol] + Enzyme_GPR_1650. RETH2_k1, encoded by Empty_grRule_855.
- Enzyme_GPR_1650_complex -> H+ [cytosol] + Rtotal2 c [cytosol] + Retinol cis 11 c [cytosol] + Enzyme_GPR_1650. Retinyl ester hydrolase (11-cis), encoded by Empty_grRule_855.
- Enzyme_GPR_794_complex -> Lpchol hs c [cytosol] + Retfa c [cytosol] + Enzyme_GPR_794. Lecithin retinol acyltransferase, encoded by 9227_AT1.
- Enzyme_GPR_1569_complex -> 2 13 cis oretn c [cytosol] + Enzyme_GPR_1569. 13-cis-4-oxo-retinoic acid formation (oxidation), encoded by Empty_grRule_782.
- 13 cis oretn c [cytosol] + Enzyme_GPR_1641 -> Enzyme_GPR_1641_complex. RAI4_k2, encoded by Empty_grRule_847.
- Enzyme_GPR_1641_complex -> Oretn c [cytosol] + Enzyme_GPR_1641. RAI4_k1, encoded by Empty_grRule_847.
- Oretn c [cytosol] + Enzyme_GPR_1641 -> Enzyme_GPR_1641_complex. 13-cis-4-oxo-retinoic acid isomerase, encoded by Empty_grRule_847.
- Enzyme_GPR_1641_complex -> 13 cis oretn c [cytosol] + Enzyme_GPR_1641. 13-cis-4-oxo-retinoic acid isomerase, encoded by Empty_grRule_847.
- Enzyme_GPR_1638_complex -> H2O [cytosol] + Nicotinamide adenine dinucleotide phosphate [cytosol] + Hretn c [cytosol] + Enzyme_GPR_1638. Retinoic acid hydroxylation (P450) (EC 1.14.14.1), encoded by Empty_grRule_844.
- Enzyme_GPR_1568_complex -> 2 Oretn c [cytosol] + Enzyme_GPR_1568. 4-oxo-retinoic acid formation (oxidation), encoded by Empty_grRule_781.
- H2O [extracellular space] + 9 cis retfa c [extracellular space] + Enzyme_GPR_1649 -> Enzyme_GPR_1649_complex. Retinyl ester hydrolase (9-cis), extracellular, encoded by Empty_grRule_854.
- Enzyme_GPR_1649_complex -> H2O [extracellular space] + 9 cis retfa c [extracellular space] + Enzyme_GPR_1649. RETH1e_k1, encoded by Empty_grRule_854.
- Enzyme_GPR_1649_complex -> H+ [extracellular space] + Rtotal2 c [extracellular space] + Retinol 9 cis c [extracellular space] + Enzyme_GPR_1649. Retinyl ester hydrolase (9-cis), extracellular, encoded by Empty_grRule_854.
- H2O [extracellular space] + 11 cis retfa c [extracellular space] + Enzyme_GPR_1651 -> Enzyme_GPR_1651_complex. Retinyl ester hydrolase (11-cis), extracellular, encoded by Empty_grRule_856.
- Enzyme_GPR_1651_complex -> H2O [extracellular space] + 11 cis retfa c [extracellular space] + Enzyme_GPR_1651. RETH2e_k1, encoded by Empty_grRule_856.
- Enzyme_GPR_1651_complex -> H+ [extracellular space] + Rtotal2 c [extracellular space] + Retinol cis 11 c [extracellular space] + Enzyme_GPR_1651. Retinyl ester hydrolase (11-cis), extracellular, encoded by Empty_grRule_856.
- H2O [extracellular space] + Retfa c [extracellular space] + Enzyme_GPR_1652 -> Enzyme_GPR_1652_complex. Retinyl ester hydrolase, extracellular, encoded by Empty_grRule_857.
- Enzyme_GPR_1652_complex -> H2O [extracellular space] + Retfa c [extracellular space] + Enzyme_GPR_1652. RETHe_k1, encoded by Empty_grRule_857.
- Enzyme_GPR_1652_complex -> H+ [extracellular space] + Rtotal2 c [extracellular space] + Retinol c [extracellular space] + Enzyme_GPR_1652. Retinyl ester hydrolase, extracellular, encoded by Empty_grRule_857.
- Retn c [endoplasmic reticulum] + UDP-D-glucuronate [endoplasmic reticulum] + Enzyme_GPR_524 -> Enzyme_GPR_524_complex. UDP-glucuronosyltransferase 1-10 precursor, microsomal (EC 2.4.1.17), encoded by 54575_AT1 or 54576_AT1.
- Enzyme_GPR_524_complex -> Retn c [endoplasmic reticulum] + UDP-D-glucuronate [endoplasmic reticulum] + Enzyme_GPR_524. UGT1A5r_k1 (EC 2.4.1.17), encoded by 54575_AT1 or 54576_AT1.
- 13 cis retn c [endoplasmic reticulum] + UDP-D-glucuronate [endoplasmic reticulum] + Enzyme_GPR_526 -> Enzyme_GPR_526_complex. UDP-glucuronosyltransferase 1-10 precursor, microsomal (13-cis), encoded by 54576_AT1 or 54575_AT1.
- Enzyme_GPR_526_complex -> 13 cis retn c [endoplasmic reticulum] + UDP-D-glucuronate [endoplasmic reticulum] + Enzyme_GPR_526. UGT1A5r2_k1, encoded by 54576_AT1 or 54575_AT1.
- Enzyme_GPR_526_complex -> UDP [endoplasmic reticulum] + 13 cis retnglc c [endoplasmic reticulum] + Enzyme_GPR_526. UDP-glucuronosyltransferase 1-10 precursor, microsomal (13-cis), encoded by 54576_AT1 or 54575_AT1.
- Enzyme_GPR_524_complex -> UDP [endoplasmic reticulum] + Retnglc c [endoplasmic reticulum] + Enzyme_GPR_524. UDP-glucuronosyltransferase 1-10 precursor, microsomal (EC 2.4.1.17), encoded by 54575_AT1 or 54576_AT1.